553199.9 (emmamglass/PATHGENN): Phenylalanine, tyrosine and tryptophan biosynthesis
Organism: Cutibacterium acnes SK137
17 reactions and 19 genes.
The model file names no subsystems; reactions are grouped by the subsystem or pathway that their identifiers have in BiGG, VMH, KEGG or MetaCyc, so a group may be only a fragment of its pathway.
Identifiers like pac:PPA1183 are KEGG genes, often of other species, which seem to stand in for this genome's matching genes.

- Shikimate + ATP <=> ADP + H+ + 3-phosphoshikimate in the cytosol. ATP:shikimate 3-phosphotransferase (EC 2.7.1.71), encoded by pac:PPA1183.
- 3-phosphoshikimate + Phosphoenolpyruvate => 5-O--1-Carboxyvinyl-3-phosphoshikimate + Phosphate in the cytosol. 3-Phosphoshikimate 1-Carboxyvinyltransferase (EC 2.5.1.19), encoded by pak:HMPREF0675_4333.
- 5-O--1-Carboxyvinyl-3-phosphoshikimate => Phosphate + Chorismate in the cytosol. Chorismate Synthase (EC 4.2.3.5), encoded by brv:CFK39_00005 or pak:HMPREF0675_4243.
- Chorismate + L-Glutamine => Anthranilate + Pyruvate + L-Glutamate + H+ in the cytosol. ANS (EC 4.1.3.27), encoded by pra:PALO_05300.
- Anthranilate + PRPP => N-5-phosphoribosyl-anthranilate + PPi + H+ in the cytosol. ANPRT (EC 2.4.2.18), encoded by pra:PALO_07250 or daa:AKL17_1428.
- NH3 + Chorismate => H2O + Pyruvate + H+ + Anthranilate in the cytosol. Chorismate Pyruvate-Lyase (Amino-Accepting; Anthranilate-Forming) (EC 4.1.3.27), encoded by pra:PALO_05300.
- Chorismate => Prephenate in the cytosol. Chorismate Mutase (EC 5.4.99.5), encoded by pax:TIA2EST36_08655.
- NAD + Prephenate => NADH + CO2 + p-hydroxyphenylpyruvate in the cytosol. Prephenate Dehydrogenase (EC 1.3.1.12), encoded by pax:TIA2EST36_05985 or pav:TIA2EST22_06010.
- H+ + Prephenate => H2O + CO2 + Phenylpyruvate in the cytosol. Prephenate Dehydratase (EC 4.2.1.51, 4.2.1.91), encoded by prl:BCB70_07290.
- NADP + Shikimate <=> 3-Dehydroshikimate + NADPH + H+ in the cytosol. Shikimate 5-Dehydrogenase (EC 1.1.1.25, 1.1.1.282), encoded by pak:HMPREF0675_4242 or ptp:RCA23_c30470.
- 5-Dehydroquinate <=> H2O + 3-Dehydroshikimate in the cytosol. 3-DEHYDROQUINATE-DEHYDRATASE-RXN (EC 4.2.1.10), encoded by pak:HMPREF0675_4736.
- 1-(2-carboxyphenylamino)-1-deoxyribulose 5-phosphate + H+ => H2O + CO2 + Indoleglycerol phosphate in the cytosol. 1-(2-Carboxyphenylamino)-1-deoxy-D-ribulose-5-phosphate (EC 4.1.1.48), encoded by pac:PPA1130.
- Indoleglycerol phosphate <=> indol + Glyceraldehyde3-phosphate in the cytosol. (1S,2R)-1-C-(Indol-3-Yl)Glycerol 3-Phosphate D-Glyceraldehyde-3-Phosphate-Lyase (EC 4.1.2.8, 4.2.1.20), encoded by pak:HMPREF0675_4194 or pak:HMPREF0675_4193.
- L-Serine + indol => L-Tryptophan + H2O in the cytosol. L-Serine hydro-lyase (adding indoleglycerol-phosphate) (EC 4.2.1.122, 4.2.1.20), encoded by pak:HMPREF0675_4194 or pak:HMPREF0675_4193.
- Pretyrosine + H+ => H2O + CO2 + L-Phenylalanine in the cytosol. L-Arogenate hydro-lyase (decarboxylating) (EC 4.2.1.51, 4.2.1.91), encoded by prl:BCB70_07290.
- H2O + Phosphoenolpyruvate + D-Erythrose4-phosphate => Phosphate + DAHP in the cytosol. Dahpsyn-Rxn.N (EC 2.5.1.54, 4.1.2.15), encoded by pak:HMPREF0675_3795.
- DAHP => 5-Dehydroquinate + Phosphate in the cytosol. 3-Dehydroquinate-Synthase-Rxn.D (EC 4.2.3.4), encoded by pak:HMPREF0675_4245.